# Cardiolipin Biosynthesis CL(18:1(9Z)/22:5(4Z,7Z,10Z,13Z,16Z)/18:1(9Z)/18:0) (SMP0293411, PW299037)

Organism: Mus musculus
Category: Metabolite Pathway / Metabolic
Propagated by homology from PW217663

## Description
Cardiolipin (CL) is an important component of the inner mitochondrial membrane where it constitutes about 20% of the total lipid composition. It is essential for the optimal function of numerous enzymes that are involved in mitochondrial energy metabolism (Wikipedia). Cardiolipin biosynthesis occurs mainly in the mitochondria, but there also exists an alternative synthesis route for CDP-diacylglycerol that takes place in the endoplasmic reticulum. This second route may supplement this pathway. All membrane-localized enzymes are coloured dark green in the image. First, dihydroxyacetone phosphate (or glycerone phosphate) from glycolysis is used by the cytosolic enzyme glycerol-3-phosphate dehydrogenase [NAD(+)] to synthesize sn-glycerol 3-phosphate. Second, the mitochondrial outer membrane enzyme glycerol-3-phosphate acyltransferase esterifies an acyl-group to the sn-1 position of sn-glycerol 3-phosphate to form 1-acyl-sn-glycerol 3-phosphate (lysophosphatidic acid or LPA). Third, the enzyme 1-acyl-sn-glycerol-3-phosphate acyltransferase converts LPA into phosphatidic acid (PA or 1,2-diacyl-sn-glycerol 3-phosphate) by esterifying an acyl-group to the sn-2 position of the glycerol backbone. PA is then transferred to the inner mitochondrial membrane to continue cardiolipin synthesis. Fourth, magnesium-dependent phosphatidate cytidylyltransferase catalyzes the conversion of PA into CDP-diacylglycerol. Fifth, CDP-diacylglycerol--glycerol-3-phosphate 3-phosphatidyltransferase synthesizes phosphatidylglycerophosphate (PGP). Sixth, phosphatidylglycerophosphatase and protein-tyrosine phosphatase dephosphorylates PGP to form phosphatidylglycerol (PG). Last, cardiolipin synthase catalyzes the synthesis of cardiolipin by transferring a phosphatidyl group from a second CDP-diacylglycerol to PG. It requires a divalent metal cation cofactor.

## Reactions among these elements
1. Dihydroxyacetone phosphate + NADH => Glycerol 3-phosphate + NAD; catalyst: Glycerol-3-phosphate dehydrogenase [NAD(+)], cytoplasmic (Gpd1)
2. Oleoyl-CoA + Glycerol 3-phosphate => Coenzyme A + LysoPA(18:1(9Z)/0:0); catalyst: Glycerol-3-phosphate acyltransferase (Gpam), glycerol-3-phosphate acyltransferase
3. LysoPA(18:1(9Z)/0:0) + Osbondoyl-CoA => PA(18:1(9Z)/22:5(4Z,7Z,10Z,13Z,16Z)) + Coenzyme A; catalyst: 1-Acyl-sn-glycerol-3-phosphate acyltransferase epsilon (Agpat5)
4. Cytidine triphosphate + PA(18:1(9Z)/22:5(4Z,7Z,10Z,13Z,16Z)) => Pyrophosphate + CDP-DG(18:1(9Z)/22:5(4Z,7Z,10Z,13Z,16Z)); catalyst: Phosphatidate cytidylyltransferase 2 (Cds2)
5. CDP-DG(18:1(9Z)/22:5(4Z,7Z,10Z,13Z,16Z)) + Glycerol 3-phosphate => PGP(18:1(9Z)/22:5(4Z,7Z,10Z,13Z,16Z)) + Cytidine monophosphate; catalyst: CDP-diacylglycerol--glycerol-3-phosphate 3-phosphatidyltransferase, mitochondrial (Pgs1)

## Proteins
Glycerol-3-phosphate dehydrogenase [NAD(+)], cytoplasmic (Gpd1, P13707); Glycerol-3-phosphate dehydrogenase [NAD(+)], cytoplasmic (Gpd1, Q5DTS5); 1-Acyl-sn-glycerol-3-phosphate acyltransferase epsilon (Agpat5, Q9D1E8); 1-acyl-sn-glycerol-3-phosphate acyltransferase epsilon (Agpat5, Q8CGN6); Phosphatidate cytidylyltransferase 2 (Cds2, Q99L43); Phosphatidate cytidylyltransferase 2 (Cds2, Q6NSU1); CDP-diacylglycerol--glycerol-3-phosphate 3-phosphatidyltransferase, mitochondrial (Pgs1, Q8BHF7); CDP-diacylglycerol--glycerol-3-phosphate 3-phosphatidyltransferase, mitochondrial (Pgs1, Q8R4R7); Phosphatidylglycerophosphatase and protein-tyrosine phosphatase 1 (Ptpmt1, Q66GT5); Phosphatidylglycerophosphatase and protein-tyrosine phosphatase 1 (Ptpmt1, Q9D622); Glycerol-3-phosphate acyltransferase; Cardiolipin synthase

## Genes in the diagram
Gpam, Crls1

## Metabolites
CDP-DG(18:1(9Z)/18:0); CDP-DG(18:1(9Z)/22:5(4Z,7Z,10Z,13Z,16Z)); Coenzyme A; Cytidine monophosphate; Cytidine triphosphate; Dihydroxyacetone phosphate; Glycerol 3-phosphate; Hydrogen Ion; LysoPA(18:1(9Z)/0:0); NAD; NADH; Oleoyl-CoA; Osbondoyl-CoA; PA(18:1(9Z)/22:5(4Z,7Z,10Z,13Z,16Z)); PG(16:0/16:0); PGP(18:1(9Z)/22:5(4Z,7Z,10Z,13Z,16Z)); Phosphate; Pyrophosphate; Water

## References
PMID 3027100, PMID 3755721, PMID 3015943, PMID 1721057, PMID 16682971, PMID 16141072